AGORA2 Lactobacillus paracasei subsp paracasei Lpp230: Pentose phosphate pathway
Organism: Lactobacillus paracasei subsp paracasei Lpp230
20 reactions and 44 genes.
Reactions are grouped by the subsystem they have in other AGORA2 strains.

reaction | equation | compartment | EC | gene rule | PMID
Deoxyribokinase | ATP + 2-deoxy-D-ribose => 2-deoxy-D-ribose 5-phosphate(2-) + ADP + H+ | cytoplasm | 2.7.1.15 | LPP230_RS06285 or WP_003604260.1 | -
2-Deoxy-D-ribose-5-phosphate acetaldehyde-lyase | 2-deoxy-D-ribose 5-phosphate(2-) <=> Acetaldehyde + Glyceraldehyde 3-phosphate | cytoplasm | 4.1.2.4 | LPP230_RS00660 or LPP230_RS12480 or WP_016384094.1 or WP_003586807.1 | -
2-dehydro-3-deoxy-D-gluconate-6-phosphate | 2-Dehydro-3-deoxy-D-gluconate 6-phosphate <=> Glyceraldehyde 3-phosphate + Pyruvate | cytoplasm | 4.1.2.14 | 1256219.3.2707_1.peg or 1256219.3.423_1.peg | -
2-Deoxy-D-Ribose 1-Phosphate 1, 5-Phosphomutase Ec:5.4.2.7 | 2-Deoxy-D-ribose 1-phosphate <=> 2-deoxy-D-ribose 5-phosphate(2-) | cytoplasm | 5.4.2.7 | LPP230_RS12485 or WP_003577427.1 | -
beta-D-Glucose-6-phosphateNADP+ 1-oxoreductase | beta-D-glucose 6-phosphate + NADP+ <=> 6-phospho-D-glucono-1,5-lactone + H+ + NADPH | cytoplasm | 1.1.1.49 | 1256219.3.1589_46.peg | -
Glucose 6-Phosphate Dehydrogenase | D-Glucose 6-phosphate + NADP+ <=> 6-phospho-D-glucono-1,5-lactone + H+ + NADPH | cytoplasm | 1.1.1.363, 1.1.1.49 | 1256219.3.1589_46.peg | -
6-Phosphogluconolactonase | 6-phospho-D-glucono-1,5-lactone + H2O => 6-Phospho-D-gluconate + H+ | cytoplasm | 3.1.1.31 | 1256219.3.1359_32.peg | -
Phosphogluconate Dehydrogenase | 6-Phospho-D-gluconate + NADP+ => CO2 + NADPH + D-ribulose 5-phosphate(2-) | cytoplasm | 1.1.1.351, 1.1.1.44 | 1256219.3.2533_18.peg or 1256219.3.74_18.peg | -
Ribulose 5-Phosphate 3-Epimerase | D-ribulose 5-phosphate(2-) <=> D-xylulose 5-phosphate(2-) | cytoplasm | 5.1.3.1 | LPP230_RS10595 or WP_003576744.1 or LPP230_RS09380 or WP_016368821.1 | -
D-Xylulose 5-phosphate D-glyceraldehyde-3-phosphate-lyase | phosphate + D-xylulose 5-phosphate(2-) => Acetyl phosphate + Glyceraldehyde 3-phosphate + H2O | cytoplasm | 4.1.2.22 | WP_016384181.1 or LPP230_RS10560 or LPP230_RS01350 or WP_003562849.1 | -
Ribose-5-Phosphate Isomerase | alpha-D-Ribose 5-phosphate <=> D-ribulose 5-phosphate(2-) | cytoplasm | 5.3.1.6 | 1256219.3.1601_39.peg or 1256219.3.2058_39.peg or 1256219.3.451_39.peg | -
gluconokinase | ATP + D-gluconate => 6-Phospho-D-gluconate + ADP + H+ | cytoplasm | 2.7.1.12 | LPP230_RS01670 or LPP230_RS01670 | -
ATP:Sedoheptulose 1-Phosphotransferase | Sedoheptulose + ATP <=> Sedoheptulose 1-phosphate + ADP + H+ | cytoplasm | 2.7.1.3 | LPP230_RS02665 | -
ATPSedoheptulose 7-phosphate 1-phosphotransferase | ATP + Sedoheptulose 7-phosphate => ADP + H+ + Sedoheptulose 1,7-bisphosphate | cytoplasm | 2.7.1.11 | LPP230_RS12105 | -
Sedoheptulose 1,7-bisphosphate D-glyceraldehyde-3-phosphate-lyase | Sedoheptulose 1,7-bisphosphate <=> Dihydroxyacetone phosphate + D-Erythrose 4-phosphate | cytoplasm | 4.1.2.13 | LPP230_RS01650 or LPP230_RS06380 or LPP230_RS10500 or LPP230_RS11755 or LPP230_RS11595 or LPP230_RS09430 or LPP230_RS10845 | -
Phosphopentomutase | alpha-D-Ribose 1-phosphate <=> alpha-D-Ribose 5-phosphate | cytoplasm | 5.4.2.-, 5.4.2.2, 5.4.2.7 | LPP230_RS12485 or WP_003577427.1 or LPP230_RS07320 or WP_003564296.1 | -
Phosphoribosylpyrophosphate Synthetase | ATP + alpha-D-Ribose 5-phosphate <=> AMP + H+ + 5-Phospho-alpha-D-ribose 1-diphosphate | cytoplasm | 2.7.6.1 | WP_003568380.1 or LPP230_RS10175 or WP_003567718.1 or LPP230_RS00525 | -
Ribokinase | ATP + D-ribose => ADP + H+ + alpha-D-Ribose 5-phosphate | cytoplasm | 2.7.1.15 | LPP230_RS06285 or WP_003604260.1 | -
D-Ribulokinase | ATP + D-ribulose => ADP + H+ + D-ribulose 5-phosphate(2-) | cytoplasm | 2.7.1.47 | LPP230_RS06235 or WP_016384604.1 | -
Xylulokinase | ATP + D-xylulose => ADP + H+ + D-xylulose 5-phosphate(2-) | cytoplasm | 2.7.1.17 | LPP230_RS11625 | -